Gut microbiome atlas model msp_0478: Propanoate metabolism
Organism: [Clostridium] phoceensis (metagenomic species pangenome msp_0478)
6 reactions.
The model file names no subsystems; reactions are grouped by the subsystem or pathway that their identifiers have in BiGG, VMH, KEGG or MetaCyc, so a group may be only a fragment of its pathway.

- Methylisocitrate => Pyruvate + Succinate in the cytosol. (2S,3R)-3-Hydroxybutane-1,2,3-tricarboxylate pyruvate-lyase (EC 4.1.3.30), no gene assigned.
- Glycerone-phosphate => Phosphate + H+ + 2-Oxopropanal in the cytosol. Glycerone-phosphate phospho-lyase (EC 4.2.3.3), no gene assigned.
- CoA + 2-Oxobutyrate => Formate + Propionyl-CoA in the cytosol. Acetyl-CoA:formate C-acetyltransferase (EC 2.3.1.54), no gene assigned.
- Phosphate + H+ + Propionyl-CoA <=> CoA + Propionyl phosphate in the cytosol. acetyl-CoA:phosphate acetyltransferase (EC 2.3.1.8), no gene assigned.
- ADP + Propionyl phosphate => ATP + H+ + Propionate in the cytosol. ATP:acetate phosphotransferase (EC 2.7.2.1, 2.7.2.15), no gene assigned.
- CoA + 2-Oxobutyrate + 2 Oxidizedferredoxin <=> CO2 + 2 H+ + Propionyl-CoA + 2 Reducedferredoxin in the cytosol. 2-oxobutanoate:ferredoxin 2-oxidoreductase (CoA-propanoylating) (EC 1.2.7.1, 1.2.7.2), no gene assigned.